One subsystem of Lactobacillus farciminis KCTC 3681 = DSM 20184 (Tjmoutinho/Lactobacillus), a genome-scale metabolic model of Companilactobacillus farciminis KCTC 3681 = DSM 20184: 7 reactions and 10 genes.
The model file names no subsystems; reactions are grouped by the subsystem or pathway that their identifiers have in BiGG, VMH, KEGG or MetaCyc, so a group may be only a fragment of its pathway.

1. ATP:6-deoxy-L-galactose 1-phosphotransferase, EC 2.7.1.52
   ATP + L-Fucose ⇌ ADP + H+ + L-Fucose 1-phosphate  (cytosol)
   Genes: 936140_._8_._peg_._1475

2. ATP:D-fructose 1-phosphotransferase, EC 2.7.1.3
   ATP + D-Fructose ⇌ ADP + H+ + D-fructose-1-phosphate  (cytosol)
   Genes: 936140_._8_._peg_._232

3. ATP:D-fructose-1-phosphate 6-phosphotransferase, EC 2.7.1.56
   ATP + D-fructose-1-phosphate ⇌ ADP + H+ + D-fructose-1,6-bisphosphate  (cytosol)
   Genes: ((936140_._8_._peg_._1489 or 936140_._8_._peg_._200) and 936140_._8_._peg_._1475) or 936140_._8_._peg_._656

4. D-Fructose 1-phosphate D-glyceraldehyde-3-phosphate-lyase, EC 4.1.2.13
   D-fructose-1-phosphate ⇌ Glycerone-phosphate + D-Glyceraldehyde  (cytosol)
   Genes: 936140_._8_._peg_._117 or 936140_._8_._peg_._636

5. L-Rhamnulose-1-phosphate lactaldehyde-lyase, EC 4.1.2.19
   L-Rhamnulose 1-phosphate ⇌ Glycerone-phosphate + L-Lactaldehyde  (cytosol)
   Genes: 936140_._8_._peg_._372

6. ATP:D-glyceraldehyde 3-phosphotransferase, EC 2.7.1.28
   ATP + D-Glyceraldehyde ⇌ ADP + H+ + Glyceraldehyde3-phosphate  (cytosol)
   Genes: 936140_._8_._peg_._1499

7. D-Mannose 6-phosphate 1,6-phosphomutase, EC 5.4.2.8
   D-mannose-6-phosphate ⇌ D-Mannose1-phosphate  (cytosol)
   Genes: 936140_._8_._peg_._779

Genes: 936140_._8_._peg_._1499, 936140_._8_._peg_._1489, 936140_._8_._peg_._200, 936140_._8_._peg_._1475, 936140_._8_._peg_._656, 936140_._8_._peg_._232, 936140_._8_._peg_._117, 936140_._8_._peg_._636, 936140_._8_._peg_._372, 936140_._8_._peg_._779

Subsystem: Fructose and mannose metabolism